Cardiolipin Biosynthesis CL(18:2(9Z,12Z)/20:5(5Z,8Z,11Z,14Z,17Z)/18:4(6Z,9Z,12Z,15Z)/20:5(5Z,8Z,11Z,14Z,17Z)) (SMP0218393)

Organism: Homo sapiens
Category: Metabolite Pathway / Metabolic

Summary:
Cardiolipin (CL) is an important component of the inner mitochondrial membrane where it constitutes about 20% of the total lipid composition. It is essential for the optimal function of numerous enzymes that are involved in mitochondrial energy metabolism (Wikipedia). Cardiolipin biosynthesis occurs mainly in the mitochondria, but there also exists an alternative synthesis route for CDP-diacylglycerol that takes place in the endoplasmic reticulum. This second route may supplement this pathway. All membrane-localized enzymes are coloured dark green in the image. First, dihydroxyacetone phosphate (or glycerone phosphate) from glycolysis is used by the cytosolic enzyme glycerol-3-phosphate dehydrogenase [NAD(+)] to synthesize sn-glycerol 3-phosphate. Second, the mitochondrial outer membrane enzyme glycerol-3-phosphate acyltransferase esterifies an acyl-group to the sn-1 position of sn-glycerol 3-phosphate to form 1-acyl-sn-glycerol 3-phosphate (lysophosphatidic acid or LPA). Third, the enzyme 1-acyl-sn-glycerol-3-phosphate acyltransferase converts LPA into phosphatidic acid (PA or 1,2-diacyl-sn-glycerol 3-phosphate) by esterifying an acyl-group to the sn-2 position of the glycerol backbone. PA is then transferred to the inner mitochondrial membrane to continue cardiolipin synthesis. Fourth, magnesium-dependent phosphatidate cytidylyltransferase catalyzes the conversion of PA into CDP-diacylglycerol. Fifth, CDP-diacylglycerol--glycerol-3-phosphate 3-phosphatidyltransferase synthesizes phosphatidylglycerophosphate (PGP). Sixth, phosphatidylglycerophosphatase and protein-tyrosine phosphatase dephosphorylates PGP to form phosphatidylglycerol (PG). Last, cardiolipin synthase catalyzes the synthesis of cardiolipin by transferring a phosphatidyl group from a second CDP-diacylglycerol to PG. It requires a divalent metal cation cofactor.

References:
PMID 16678169, PMID 21173190, PMID 22409430, PMID 16460752, PMID 24549054, PMID 7772607, PMID 14702039, PMID 17974005